One subsystem of AGORA2 Campylobacter jejuni subsp jejuni 1798, a genome-scale metabolic model of Campylobacter jejuni subsp jejuni 1798, version 2.01: 15 reactions and 10 genes.

1. Gamma-Coniceine reductase
   gamma-Coniceine + Nicotinamide adenine dinucleotide phosphate - reduced <=> Coniine + Nicotinamide adenine dinucleotide phosphate  (cytosol)
   Genes: WP_004314420.1

2. hydroxycinnamoyl-CoA:anthocyanidin 3,5-diglucoside 5-O-glucoside-6-O-hydroxycinnamoyltransferase
   Caffeoyl-CoA + Pelargonidin 3,5-di-beta-D-glucoside <=> Coenzyme A + proton + Pelargonidin 3-glucoside 5-caffeoylglucoside  (cytosol)
   Genes: CJE75_RS08015

3. hydroxycinnamoyl-CoA:anthocyanidin 3,5-diglucoside 5-O-glucoside-6-O-hydroxycinnamoyltransferase
   Caffeoyl-CoA + Delphinidin 3,5-diglucoside <=> Coenzyme A + Delphinidin 3-glucoside 5-caffoyl-glucoside + proton  (cytosol)
   Genes: CJE75_RS08015

4. hydroxycinnamoyl-CoA:anthocyanidin 3,5-diglucoside 5-O-glucoside-6-O-hydroxycinnamoyltransferase
   4-coumaroyl-CoA(4-) + Pelargonidin 3,5-di-beta-D-glucoside <=> Pelargonidin 3-O-beta-D-glucoside 5-O-(6-coumaroyl-beta-D-glucoside) + Coenzyme A  (cytosol)
   Genes: CJE75_RS08015

5. hydroxycinnamoyl-CoA:anthocyanidin 3,5-diglucoside 5-O-glucoside-6-O-hydroxycinnamoyltransferase
   4-coumaroyl-CoA(4-) + Delphinidin 3,5-diglucoside <=> Delphinidin 3-O-beta-D-glucoside 5-O-(6-coumaroyl-beta-D-glucoside) + Coenzyme A  (cytosol)
   Genes: CJE75_RS08015

6. hydroxycinnamoyl-CoA:anthocyanidin 3,5-diglucoside 5-O-glucoside-6-O-hydroxycinnamoyltransferase
   Caffeoyl-CoA + Cyanin <=> Cyanidin 3-glucoside 5-caffeoylglucoside + Coenzyme A + proton  (cytosol)
   Genes: CJE75_RS08015

7. hydroxycinnamoyl-CoA:anthocyanidin 3,5-diglucoside 5-O-glucoside-6-O-hydroxycinnamoyltransferase
   4-coumaroyl-CoA(4-) + Cyanin <=> Cyanidin 3-O-beta-D-glucoside 5-O-(6-coumaroyl-beta-D-glucoside) + Coenzyme A  (cytosol)
   Genes: CJE75_RS08015

8. Malonyl-CoA:anthranilate N-malonyltransferase
   anthranilate + Malonyl-CoA <=> Coenzyme A + N-Malonylanthranilate  (cytosol)
   Genes: CJE75_RS01960 or WP_002855810.1

9. S-adenosyl-L-methionine:16-methoxy-2,3-dihydro-3-hydroxytabersonine N-methyltransferase
   16-Methoxy-2,3-dihydro-3-hydroxytabersonine + S-Adenosyl-L-methionine <=> S-Adenosyl-L-homocysteine + Deacetoxyvindoline + proton  (cytosol)
   Genes: CJE75_RS04615 or WP_002894798.1

10. S-Adenosyl-L-methionine:5,7,4-trihydroxyflavone 4-O-methyltransferase
   S-Adenosyl-L-methionine + Apigenin <=> Acacetin + S-Adenosyl-L-homocysteine + proton  (cytosol)
   Genes: CJE75_RS03660

11. (R)-mandelate:NAD+ 2-oxidoreductase
   Nicotinamide adenine dinucleotide + (R)-Mandelate <=> Benzoylformate + proton + Nicotinamide adenine dinucleotide - reduced  (cytosol)
   Genes: CJE75_RS07330 or WP_002894520.1

12. (R)-(+)-Citronellal:NAD+ Oxidoreductase
   Water + Nicotinamide adenine dinucleotide + (R)-(+)-Citronellal <=> Citronellate + 2 proton + Nicotinamide adenine dinucleotide - reduced  (cytosol)
   Genes: WP_002894520.1 or CJE75_RS07330

13. (S)-(-)-Citronellal:NAD+ Oxidoreductase
   Water + Nicotinamide adenine dinucleotide + (S)-3,7-Dimethyloct-6-enal <=> Citronellate + 2 proton + Nicotinamide adenine dinucleotide - reduced  (cytosol)
   Genes: WP_002894520.1 or CJE75_RS07330

14. violaxanthin-neoxanthin isomerase (epoxide-opening)
   Violaxanthin <=> Neoxanthin  (cytosol)
   Genes: WP_002852934.1

15. violaxanthin-neoxanthin isomerase (epoxide-opening)
   9-cis-Neoxanthin <=> 9-cis-Violaxanthin  (cytosol)
   Genes: WP_002852934.1

Subsystem: Flavonoid, isoflavonoid, and polyphenol metabolism